One subsystem of SRR9222462.asm1 (Gibbons-Lab/2021_microbiome_course_data), a genome-scale metabolic model of an organism or community that the file does not name: 3 reactions and 1 gene.
The model file names no subsystems; reactions are grouped by the subsystem or pathway that their identifiers have in BiGG, VMH, KEGG or MetaCyc, so a group may be only a fragment of its pathway.

reaction | equation | compartment | EC | gene rule | PMID
P52O | 2-Oxoglutarate + Pyridoxamine 5'-phosphate → D-Glutamate + Pyridoxal 5'-phosphate | cytosol | - | - | -
Pyridoxine oxidase | O2 + Pyridoxine → Hydrogen peroxide + Pyridoxal | cytosol | 1.1.3.12, 1.4.3.5 | - | -
Pyridoxine:NADP+ 4-oxidoreductase | H+ + NADPH + Pyridoxal → NADP+ + Pyridoxine | cytosol | 1.1.1.65 | k141_55_13 | -

Subsystem: Vitamin B6 metabolism